One subsystem of blankName (saracardoso/Metabolic_Models), a genome-scale metabolic model of Homo sapiens: 29 reactions and 1 gene.

reaction | equation | compartment | EC | gene rule | PMID
MAR02227 | [ACP] + propanoyl-CoA => CoA + propanoyl-[ACP] | cytosol | 2.3.1.85 | FASN | - Closed in the default model.
MAR02228 | H+ + malonyl-[ACP] + propanoyl-[ACP] => [ACP] + 3-oxopentanoyl-[ACP] + CO2 | cytosol | 2.3.1.85 | FASN | - Closed in the default model.
MAR02229 | 3-oxopentanoyl-[ACP] + H+ + NADPH => 3-hydroxypentanoyl-[ACP] + NADP+ | cytosol | 2.3.1.85 | FASN | - Closed in the default model.
MAR02230 | 3-hydroxypentanoyl-[ACP] => (2E)-pentenoyl-[ACP] + H2O | cytosol | 2.3.1.85 | FASN | - Closed in the default model.
MAR02231 | (2E)-pentenoyl-[ACP] + H+ + NADPH => NADP+ + pentanoyl-[ACP] | cytosol | 2.3.1.85 | FASN | - Closed in the default model.
MAR02232 | H+ + malonyl-[ACP] + pentanoyl-[ACP] => [ACP] + 3-oxoheptanoyl-[ACP] + CO2 | cytosol | 2.3.1.85 | FASN | - Closed in the default model.
MAR02233 | 3-oxoheptanoyl-[ACP] + H+ + NADPH => 3-hydroxyheptanoyl-[ACP] + NADP+ | cytosol | 2.3.1.85 | FASN | - Closed in the default model.
MAR02234 | 3-hydroxyheptanoyl-[ACP] => (2E)-heptenoyl-[ACP] + H2O | cytosol | 2.3.1.85 | FASN | - Closed in the default model.
MAR02235 | (2E)-heptenoyl-[ACP] + H+ + NADPH => heptanoyl-[ACP] + NADP+ | cytosol | 2.3.1.85 | FASN | - Closed in the default model.
MAR02236 | H+ + heptanoyl-[ACP] + malonyl-[ACP] => [ACP] + 3-oxononanoyl-[ACP] + CO2 | cytosol | 2.3.1.85 | FASN | - Closed in the default model.
MAR02237 | 3-oxononanoyl-[ACP] + H+ + NADPH => 3-hydroxynonanoyl-[ACP] + NADP+ | cytosol | 2.3.1.85 | FASN | - Closed in the default model.
MAR02238 | 3-hydroxynonanoyl-[ACP] => (2E)-nonenoyl-[ACP] + H2O | cytosol | 2.3.1.85 | FASN | - Closed in the default model.
MAR02239 | (2E)-nonenoyl-[ACP] + H+ + NADPH => NADP+ + nonanoyl-[ACP] | cytosol | 2.3.1.85 | FASN | - Closed in the default model.
MAR02240 | H+ + malonyl-[ACP] + nonanoyl-[ACP] => [ACP] + 3-oxoundecanoyl-[ACP] + CO2 | cytosol | 2.3.1.85 | FASN | - Closed in the default model.
MAR02241 | 3-oxoundecanoyl-[ACP] + H+ + NADPH => 3-hydroxyundecanoyl-[ACP] + NADP+ | cytosol | 2.3.1.85 | FASN | - Closed in the default model.
MAR02242 | 3-hydroxyundecanoyl-[ACP] => (2E)-undecenoyl-[ACP] + H2O | cytosol | 2.3.1.85 | FASN | - Closed in the default model.
MAR02243 | (2E)-undecenoyl-[ACP] + H+ + NADPH => NADP+ + undecanoyl-[ACP] | cytosol | 2.3.1.85 | FASN | - Closed in the default model.
MAR02244 | H+ + malonyl-[ACP] + undecanoyl-[ACP] => [ACP] + 3-oxotridecanoyl-[ACP] + CO2 | cytosol | 2.3.1.85 | FASN | - Closed in the default model.
MAR02245 | 3-oxotridecanoyl-[ACP] + H+ + NADPH => 3-hydroxytridecanoyl-[ACP] + NADP+ | cytosol | 2.3.1.85 | FASN | - Closed in the default model.
MAR02246 | 3-hydroxytridecanoyl-[ACP] => (2E)-tridecenoyl-[ACP] + H2O | cytosol | 2.3.1.85 | FASN | - Closed in the default model.
MAR02247 | (2E)-tridecenoyl-[ACP] + H+ + NADPH => NADP+ + tridecanoyl-[ACP] | cytosol | 2.3.1.85 | FASN | - Closed in the default model.
MAR02249 | H+ + malonyl-[ACP] + tridecanoyl-[ACP] => [ACP] + 3-oxopentadecanoyl-[ACP] + CO2 | cytosol | 2.3.1.85 | FASN | - Closed in the default model.
MAR02250 | 3-oxopentadecanoyl-[ACP] + H+ + NADPH => 3-hydroxypentadecanoyl-[ACP] + NADP+ | cytosol | 2.3.1.85 | FASN | - Closed in the default model.
MAR02251 | 3-hydroxypentadecanoyl-[ACP] => (2E)-pentadecenoyl-[ACP] + H2O | cytosol | 2.3.1.85 | FASN | - Closed in the default model.
MAR02252 | (2E)-pentadecenoyl-[ACP] + H+ + NADPH => NADP+ + pentadecanoyl-[ACP] | cytosol | 2.3.1.85 | FASN | - Closed in the default model.
MAR02254 | H+ + malonyl-[ACP] + pentadecanoyl-[ACP] => [ACP] + 3-oxoheptadecanoyl-[ACP] + CO2 | cytosol | 2.3.1.85 | FASN | - Closed in the default model.
MAR02255 | 3-oxoheptadecanoyl-[ACP] + H+ + NADPH => 3-hydroxyheptadecanoyl-[ACP] + NADP+ | cytosol | 2.3.1.85 | FASN | - Closed in the default model.
MAR02256 | 3-hydroxyheptadecanoyl-[ACP] => (2E)-heptadecenoyl-[ACP] + H2O | cytosol | 2.3.1.85 | FASN | - Closed in the default model.
MAR02257 | (2E)-heptadecenoyl-[ACP] + H+ + NADPH => heptadecanoyl-[ACP] + NADP+ | cytosol | 2.3.1.85 | FASN | - Closed in the default model.

Subsystem: Fatty acid biosynthesis (odd-chain)